One subsystem of AGORA2 Blautia nov ERR2221279, a genome-scale metabolic model of Blautia nov ERR2221279, version 2.01: 11 reactions and 16 genes.

reaction | equation | compartment | EC | gene rule | PMID
5aizc decarboxylase | 5-amino-1-(5-phospho-D-ribosyl)imidazole-4-carboxylate + proton => 5-amino-1-(5-phospho-D-ribosyl)imidazole + Carbon dioxide | cytosol | 4.1.1.21 | (unknown gene and (ERR2221279.contigs.RAST.CDS.413 or ERR2221279.contigs.RAST.CDS.3008 or ERR2221279.contigs.RAST.CDS.267)) or (ERR2221279.contigs.RAST.CDS.3008 or ERR2221279.contigs.RAST.CDS.413 or ERR2221279.contigs.RAST.CDS.267) | -
adenosine hydrolase | Adenosine + Water => Adenine + D-ribose | cytosol | 3.2.2.8 | ERR2221279.contigs.RAST.CDS.3456 | -
Purine-Nucleoside Phosphorylase (Deoxyadenosine) | 2-deoxyadenosine + hydrogenphosphate <=> 2-Deoxy-D-ribose 1-phosphate + Adenine | cytosol | 2.4.2.1 | ERR2221279.contigs.RAST.CDS.4045 | -
Purine-Nucleoside Phosphorylase (Deoxyguanosine) | Deoxyguanosine + hydrogenphosphate <=> 2-Deoxy-D-ribose 1-phosphate + Guanine | cytosol | 2.4.2.1, 2.4.2.4 | ERR2221279.contigs.RAST.CDS.4045 | -
Purine-Nucleoside Phosphorylase (Deoxyinosine) | Deoxyinosine + hydrogenphosphate <=> 2-Deoxy-D-ribose 1-phosphate + Hypoxanthine | cytosol | 2.4.2.1, 2.4.2.4 | ERR2221279.contigs.RAST.CDS.4045 | -
Purine-Nucleoside Phosphorylase (Inosine) | Inosine + hydrogenphosphate <=> Hypoxanthine + alpha-D-Ribose 1-phosphate | cytosol | 2.4.2.1, 2.4.2.15 | ERR2221279.contigs.RAST.CDS.4045 | -
Purine-Nucleoside Phosphorylase (Guanosine) | Guanosine + hydrogenphosphate <=> Guanine + alpha-D-Ribose 1-phosphate | cytosol | 2.4.2.1, 2.4.2.15 | ERR2221279.contigs.RAST.CDS.4045 | -
Guanine Deaminase | Guanine + Water + proton => Ammonium + Xanthine | cytosol | 3.5.4.3 | ERR2221279.contigs.RAST.CDS.3090 or ERR2221279.contigs.RAST.CDS.2907 | -
xanthine phosphoribosyltransferase | 5-Phospho-alpha-D-ribose 1-diphosphate + Xanthine => Diphosphate + Xanthosine 5-phosphate | cytosol | 2.4.2.22, 2.4.2.8 | ERR2221279.contigs.RAST.CDS.4575 or (ERR2221279.contigs.RAST.CDS.4621 or ERR2221279.contigs.RAST.CDS.674) | -
Xanthine:NAD+ Oxidoreductase | Water + Nicotinamide adenine dinucleotide + Xanthine => proton + Nicotinamide adenine dinucleotide - reduced + Urate | cytosol | 1.17.1.4 | (ERR2221279.contigs.RAST.CDS.5593 or ERR2221279.contigs.RAST.CDS.5595) and (ERR2221279.contigs.RAST.CDS.5556 or ERR2221279.contigs.RAST.CDS.5596) and ERR2221279.contigs.RAST.CDS.5597 | -
5-Nucleotidase (IMP) | Water + IMP => Inosine + hydrogenphosphate | cytosol | 3.1.3.5, 3.1.3.99 | ERR2221279.contigs.RAST.CDS.1824 | -

Genes: ERR2221279.contigs.RAST.CDS.413, ERR2221279.contigs.RAST.CDS.3008, ERR2221279.contigs.RAST.CDS.267, ERR2221279.contigs.RAST.CDS.3456, ERR2221279.contigs.RAST.CDS.3090, ERR2221279.contigs.RAST.CDS.2907, ERR2221279.contigs.RAST.CDS.1824, ERR2221279.contigs.RAST.CDS.4045, ERR2221279.contigs.RAST.CDS.4575, ERR2221279.contigs.RAST.CDS.4621, ERR2221279.contigs.RAST.CDS.674, ERR2221279.contigs.RAST.CDS.5593, ERR2221279.contigs.RAST.CDS.5595, ERR2221279.contigs.RAST.CDS.5556, ERR2221279.contigs.RAST.CDS.5596, ERR2221279.contigs.RAST.CDS.5597

Subsystem: Purine catabolism